Fructose and mannose metabolism in Lactobacillus acidophilus DSM 20079 = JCM 1132 = NBRC 13951 = CIP 76.13
Subsystem of Lactobacillus acidophilus DSM 20079 = JCM 1132 = NBRC 13951 (Tjmoutinho/Lactobacillus), a genome-scale metabolic model of Lactobacillus acidophilus DSM 20079 = JCM 1132 = NBRC 13951 = CIP 76.13. It holds 6 reactions and 6 genes.
The model file names no subsystems; reactions are grouped by the subsystem or pathway that their identifiers have in BiGG, VMH, KEGG or MetaCyc, so a group may be only a fragment of its pathway.

reaction | equation | compartment | EC | gene rule | PMID
rxn02262_c: ATP:6-deoxy-L-galactose 1-phosphotransferase | ATP + L-Fucose ⇌ ADP + H+ + L-Fucose 1-phosphate | cytosol | 2.7.1.52 | 1423717_._3_._peg_._1688 | -
rxn00627_c: ATP:D-fructose 1-phosphotransferase | ATP + D-Fructose ⇌ ADP + H+ + D-fructose-1-phosphate | cytosol | 2.7.1.3 | 1423717_._3_._peg_._1588 | -
rxn01492_c: ATP:D-fructose-1-phosphate 6-phosphotransferase | ATP + D-fructose-1-phosphate ⇌ ADP + H+ + D-fructose-1,6-bisphosphate | cytosol | 2.7.1.56 | 1423717_._3_._peg_._1688 or 1423717_._3_._peg_._1226 | -
rxn01870_c: D-Fructose 1-phosphate D-glyceraldehyde-3-phosphate-lyase | D-fructose-1-phosphate ⇌ Glycerone-phosphate + D-Glyceraldehyde | cytosol | 4.1.2.13 | 1423717_._3_._peg_._513 | -
rxn01621_c: L-Rhamnulose-1-phosphate lactaldehyde-lyase | L-Rhamnulose 1-phosphate ⇌ Glycerone-phosphate + L-Lactaldehyde | cytosol | 4.1.2.19 | 1423717_._3_._peg_._1524 | -
rxn00780_c: ATP:D-glyceraldehyde 3-phosphotransferase | ATP + D-Glyceraldehyde ⇌ ADP + H+ + Glyceraldehyde3-phosphate | cytosol | 2.7.1.28 | 1423717_._3_._peg_._101 | -

Genes: 1423717_._3_._peg_._101, 1423717_._3_._peg_._1688, 1423717_._3_._peg_._1226, 1423717_._3_._peg_._1588, 1423717_._3_._peg_._513, 1423717_._3_._peg_._1524